One subsystem of AGORA2 Helicobacter pylori Hp M9, a genome-scale metabolic model of Helicobacter pylori Hp M9, version 2.01: 3 reactions and 2 genes.
Reactions are grouped by the subsystem they have in other AGORA2 strains.

1. alpha,beta-Dihydroxyethyl-TPP:formaldehyde glycolaldehydetransferase
   alpha,beta-Dihydroxyethyl-ThDP + formaldehyde ⇌ glycerone + H+ + Thiamine diphosphate  (cytoplasm)
   Genes: WP_001879099.1

2. D-Xylulose-5-phosphate:formaldehyde glycolaldehydetransferase
   formaldehyde + D-xylulose 5-phosphate(2-) ⇌ glycerone + Glyceraldehyde 3-phosphate  (cytoplasm)
   Genes: WP_001879099.1

3. 5,10-Methylenetetrahydromethanopterin: NADP+ Oxidoreductase
   5,10-Methylenetetrahydromethanopterin + NADP+ ⇌ 5,10-Methenyl-5,6,7,8-tetrahydromethanopterin + NADPH  (cytoplasm)
   Genes: WP_001169419.1

Subsystem: Methane metabolism